phaeogem Phytophthora infestans: TCA cycle IV (2-oxoglutarate decarboxylase)
Organism: Phytophthora infestans
6 reactions and 23 genes.

- (S)-malate <=> fumarate + H2O in the cytosol. (S)-Malate hydro-lyase, encoded by (PITG_00117T0) or (PITG_06604T0).
- an electron-transfer quinone + succinate <=> an electron-transfer quinol + fumarate in the cytosol. RXN-14971, encoded by (PITG_10951T0 and PITG_17237T0) or (PITG_18354T0) or (PITG_12905T0) or (PITG_11138T0) or (PITG_16480T0) or (PITG_08330T0) or (PITG_19550T0) or (PITG_19547T0).
- D-threo-isocitrate + NADP+ <=> 2-oxoglutarate + CO2 + NADPH in the cytosol. IDH (ambiguous), encoded by (PITG_07056T0) or (PITG_04441T0) or (PITG_23158T0).
- (S)-malate + NAD+ <=> oxaloacetate + NADH + H+ in the cytosol. (S)-malate:NAD+ oxidoreductase, encoded by (PITG_21153T0 and PITG_13614T0) or (PITG_15476T0) or (PITG_03916T0) or (PITG_11088T0) or (PITG_13614T0).
- acetyl-CoA + H2O + oxaloacetate => citrate + CoA + H+ in the cytosol. Citrate oxaloacetate-lyase ((pro-3S)-CH2COO- -> acetyl-CoA), encoded by PITG_02049T0.
- succinate semialdehyde + NADP+ + H2O => succinate + NADPH + 2 H+ in the cytosol. Succinate-semialdehyde:NADP+ oxidoreductase, encoded by (PITG_04857T0) or (PITG_01549T0) or (PITG_01909T0).